ijo1366_netrxn_irreversible (dmccloskey/SBaaS): Membrane Lipid Metabolism
Organism: Escherichia coli str. K-12 substr. MG1655
3 reactions and 7 genes.

- Bicarbonate + Acetyl-CoA + ATP -> ADP + H+ + Malonyl-CoA + Phosphate in the cytoplasm. acetyl-CoA carboxylase (EC 6.4.1.2), encoded by accA [b0185] and accD [b2316] and accB [b3255] and accC [b3256].
- acyl carrier protein + Malonyl-CoA -> CoA + Malonyl-[acyl-carrier protein] in the cytoplasm. Malonyl-CoA-ACP transacylase (EC 2.3.1.-, 2.3.1.0, 2.3.1.39), encoded by acpP [b1094] and fabD [b1092].
- H+ + Acetyl-CoA + Malonyl-[acyl-carrier protein] -> Acetoacetyl-ACP + CoA + CO2 in the cytoplasm. beta-ketoacyl-ACP synthase (2) (EC 2.3.1.180), encoded by fabH [b1091].

Genes: accA, accD, accB, accC, fabH, acpP, fabD